Water-water cycle in an organism or community that the file does not name (part 190 of 206)
Subsystem of Model Exported from COBRA Toolbox (emilpaulitz/PCM), a genome-scale metabolic model of an organism or community that the file does not name. It holds 4779 reactions and 70 genes.

4382. photosystem II, EC 1.10.3.9
   2 H2O, water [chloroplast] + 4 H+, proton [chloroplast] + 4 Photon [chloroplast] + 2 Plastoquinone-9 [chloroplast] + 0.00847227 prot_G00024 [chloroplast] + 0.00585607 prot_G00137 [chloroplast] + 0.00852701 prot_G00232 [chloroplast] + 0.0043989 prot_G00284 [chloroplast] + 0.00411388 prot_G00503 [chloroplast] + 0.00354605 prot_G00579 [chloroplast] + 0.00334461 prot_G00816 [chloroplast] + 0.00721216 prot_G01079 [chloroplast] + 0.0106338 prot_G01365 [chloroplast] + 0.0118793 prot_G01575 [chloroplast] + 0.0170967 prot_G01601 [chloroplast] + 0.0266649 prot_G01698 [chloroplast] + 0.0033811 prot_G01722 [chloroplast] + 0.0144323 prot_P56761 [chloroplast] + 0.00342562 prot_P56779 [chloroplast] + 0.00150243 prot_P56781 [chloroplast] + 0.0025454 prot_P56782 [chloroplast] + 0.00239724 prot_P56790 [chloroplast] + 0.00163125 prot_P60129 [chloroplast] + 0.00139477 prot_P61839 [chloroplast] + 0.00161446 prot_P62095 [chloroplast] + 0.00152104 prot_P62100 [chloroplast] + 0.00138054 prot_P62109 [chloroplast] + 0.00172321 prot_P62113 [chloroplast] => O2, oxygen [chloroplast] + 4 H+, proton [thylakoidLumen] + 2 Plastoquinol-9 [chloroplast]
   Genes: ATTanz_1_CG10110 and ATTanz_1_CG10540 and ATTanz_1_CG11030 and ATTanz_1_CG11460 and ATTanz_1_1G15490 and ATTanz_1_1G42390 and ATTanz_1_1G59910 and ATTanz_1_1G70640 and ATTanz_1_2G14190 and ATTanz_1_2G29960 and ATTanz_1_3G30260 and ATTanz_1_4G28350 and ATTanz_1_5G66040 and AtCg00070 and AtCg00080 and AtCg00220 and AtCg00270 and AtCg00300 and AtCg00550 and AtCg00560 and AtCg00570 and AtCg00580 and AtCg00690 and AtCg00700

4383. photosystem II, EC 1.10.3.9
   2 H2O, water [chloroplast] + 4 H+, proton [chloroplast] + 4 Photon [chloroplast] + 2 Plastoquinone-9 [chloroplast] + 0.00847227 prot_G00024 [chloroplast] + 0.00585607 prot_G00137 [chloroplast] + 0.00852701 prot_G00232 [chloroplast] + 0.0043989 prot_G00284 [chloroplast] + 0.00411388 prot_G00503 [chloroplast] + 0.00354605 prot_G00579 [chloroplast] + 0.00334461 prot_G00816 [chloroplast] + 0.00721216 prot_G01079 [chloroplast] + 0.0106338 prot_G01365 [chloroplast] + 0.0033811 prot_G01664 [chloroplast] + 0.0118793 prot_G01761 [chloroplast] + 0.0167511 prot_G01767 [chloroplast] + 0.014829 prot_G01779 [chloroplast] + 0.0144323 prot_P56761 [chloroplast] + 0.00342562 prot_P56779 [chloroplast] + 0.00150243 prot_P56781 [chloroplast] + 0.0025454 prot_P56782 [chloroplast] + 0.00239724 prot_P56790 [chloroplast] + 0.00163125 prot_P60129 [chloroplast] + 0.00139477 prot_P61839 [chloroplast] + 0.00161446 prot_P62095 [chloroplast] + 0.00152104 prot_P62100 [chloroplast] + 0.00138054 prot_P62109 [chloroplast] + 0.00172321 prot_P62113 [chloroplast] => O2, oxygen [chloroplast] + 4 H+, proton [thylakoidLumen] + 2 Plastoquinol-9 [chloroplast]
   Genes: ATTanz_1_CG10430 and ATTanz_1_CG11260 and ATTanz_1_CG11350 and ATTanz_1_CG12230 and ATTanz_1_1G15490 and ATTanz_1_1G42390 and ATTanz_1_1G59910 and ATTanz_1_1G70640 and ATTanz_1_2G14190 and ATTanz_1_2G29960 and ATTanz_1_3G30260 and ATTanz_1_4G28350 and ATTanz_1_5G66040 and AtCg00070 and AtCg00080 and AtCg00220 and AtCg00270 and AtCg00300 and AtCg00550 and AtCg00560 and AtCg00570 and AtCg00580 and AtCg00690 and AtCg00700

4384. photosystem II, EC 1.10.3.9
   2 H2O, water [chloroplast] + 4 H+, proton [chloroplast] + 4 Photon [chloroplast] + 2 Plastoquinone-9 [chloroplast] + 0.00847227 prot_G00024 [chloroplast] + 0.00585607 prot_G00137 [chloroplast] + 0.00852701 prot_G00232 [chloroplast] + 0.0043989 prot_G00284 [chloroplast] + 0.00411388 prot_G00503 [chloroplast] + 0.00354605 prot_G00579 [chloroplast] + 0.00334461 prot_G00816 [chloroplast] + 0.00721216 prot_G01079 [chloroplast] + 0.0106338 prot_G01365 [chloroplast] + 0.0118793 prot_G01575 [chloroplast] + 0.0170967 prot_G01601 [chloroplast] + 0.0033811 prot_G01684 [chloroplast] + 0.014829 prot_G01779 [chloroplast] + 0.0144323 prot_P56761 [chloroplast] + 0.00342562 prot_P56779 [chloroplast] + 0.00150243 prot_P56781 [chloroplast] + 0.0025454 prot_P56782 [chloroplast] + 0.00239724 prot_P56790 [chloroplast] + 0.00163125 prot_P60129 [chloroplast] + 0.00139477 prot_P61839 [chloroplast] + 0.00161446 prot_P62095 [chloroplast] + 0.00152104 prot_P62100 [chloroplast] + 0.00138054 prot_P62109 [chloroplast] + 0.00172321 prot_P62113 [chloroplast] => O2, oxygen [chloroplast] + 4 H+, proton [thylakoidLumen] + 2 Plastoquinol-9 [chloroplast]
   Genes: ATTanz_1_CG10110 and ATTanz_1_CG10430 and ATTanz_1_CG11030 and ATTanz_1_CG11570 and ATTanz_1_1G15490 and ATTanz_1_1G42390 and ATTanz_1_1G59910 and ATTanz_1_1G70640 and ATTanz_1_2G14190 and ATTanz_1_2G29960 and ATTanz_1_3G30260 and ATTanz_1_4G28350 and ATTanz_1_5G66040 and AtCg00070 and AtCg00080 and AtCg00220 and AtCg00270 and AtCg00300 and AtCg00550 and AtCg00560 and AtCg00570 and AtCg00580 and AtCg00690 and AtCg00700

4385. photosystem II, EC 1.10.3.9
   2 H2O, water [chloroplast] + 4 H+, proton [chloroplast] + 4 Photon [chloroplast] + 2 Plastoquinone-9 [chloroplast] + 0.00847227 prot_G00024 [chloroplast] + 0.00585607 prot_G00137 [chloroplast] + 0.00852701 prot_G00232 [chloroplast] + 0.0043989 prot_G00284 [chloroplast] + 0.00411388 prot_G00503 [chloroplast] + 0.00354605 prot_G00579 [chloroplast] + 0.00334461 prot_G00816 [chloroplast] + 0.00721216 prot_G01079 [chloroplast] + 0.0106338 prot_G01365 [chloroplast] + 0.0033811 prot_G01664 [chloroplast] + 0.0170967 prot_G01673 [chloroplast] + 0.0266649 prot_G01696 [chloroplast] + 0.0118793 prot_G01726 [chloroplast] + 0.0144323 prot_P56761 [chloroplast] + 0.00342562 prot_P56779 [chloroplast] + 0.00150243 prot_P56781 [chloroplast] + 0.0025454 prot_P56782 [chloroplast] + 0.00239724 prot_P56790 [chloroplast] + 0.00163125 prot_P60129 [chloroplast] + 0.00139477 prot_P61839 [chloroplast] + 0.00161446 prot_P62095 [chloroplast] + 0.00152104 prot_P62100 [chloroplast] + 0.00138054 prot_P62109 [chloroplast] + 0.00172321 prot_P62113 [chloroplast] => O2, oxygen [chloroplast] + 4 H+, proton [thylakoidLumen] + 2 Plastoquinol-9 [chloroplast]
   Genes: ATTanz_1_CG10040 and ATTanz_1_CG10590 and ATTanz_1_CG11250 and ATTanz_1_CG11260 and ATTanz_1_1G15490 and ATTanz_1_1G42390 and ATTanz_1_1G59910 and ATTanz_1_1G70640 and ATTanz_1_2G14190 and ATTanz_1_2G29960 and ATTanz_1_3G30260 and ATTanz_1_4G28350 and ATTanz_1_5G66040 and AtCg00070 and AtCg00080 and AtCg00220 and AtCg00270 and AtCg00300 and AtCg00550 and AtCg00560 and AtCg00570 and AtCg00580 and AtCg00690 and AtCg00700

4386. photosystem II, EC 1.10.3.9
   2 H2O, water [chloroplast] + 4 H+, proton [chloroplast] + 4 Photon [chloroplast] + 2 Plastoquinone-9 [chloroplast] + 0.00847227 prot_G00024 [chloroplast] + 0.00585607 prot_G00137 [chloroplast] + 0.00852701 prot_G00232 [chloroplast] + 0.0043989 prot_G00284 [chloroplast] + 0.00411388 prot_G00503 [chloroplast] + 0.00354605 prot_G00579 [chloroplast] + 0.00334461 prot_G00816 [chloroplast] + 0.00721216 prot_G01079 [chloroplast] + 0.0106338 prot_G01365 [chloroplast] + 0.0266649 prot_G01696 [chloroplast] + 0.0118793 prot_G01726 [chloroplast] + 0.0033811 prot_G01740 [chloroplast] + 0.0167511 prot_G01767 [chloroplast] + 0.0144323 prot_P56761 [chloroplast] + 0.00342562 prot_P56779 [chloroplast] + 0.00150243 prot_P56781 [chloroplast] + 0.0025454 prot_P56782 [chloroplast] + 0.00239724 prot_P56790 [chloroplast] + 0.00163125 prot_P60129 [chloroplast] + 0.00139477 prot_P61839 [chloroplast] + 0.00161446 prot_P62095 [chloroplast] + 0.00152104 prot_P62100 [chloroplast] + 0.00138054 prot_P62109 [chloroplast] + 0.00172321 prot_P62113 [chloroplast] => O2, oxygen [chloroplast] + 4 H+, proton [thylakoidLumen] + 2 Plastoquinol-9 [chloroplast]
   Genes: ATTanz_1_CG10040 and ATTanz_1_CG10590 and ATTanz_1_CG11160 and ATTanz_1_CG11350 and ATTanz_1_1G15490 and ATTanz_1_1G42390 and ATTanz_1_1G59910 and ATTanz_1_1G70640 and ATTanz_1_2G14190 and ATTanz_1_2G29960 and ATTanz_1_3G30260 and ATTanz_1_4G28350 and ATTanz_1_5G66040 and AtCg00070 and AtCg00080 and AtCg00220 and AtCg00270 and AtCg00300 and AtCg00550 and AtCg00560 and AtCg00570 and AtCg00580 and AtCg00690 and AtCg00700

4387. photosystem II, EC 1.10.3.9
   2 H2O, water [chloroplast] + 4 H+, proton [chloroplast] + 4 Photon [chloroplast] + 2 Plastoquinone-9 [chloroplast] + 0.00847227 prot_G00024 [chloroplast] + 0.00585607 prot_G00137 [chloroplast] + 0.00852701 prot_G00232 [chloroplast] + 0.0043989 prot_G00284 [chloroplast] + 0.00411388 prot_G00503 [chloroplast] + 0.00354605 prot_G00579 [chloroplast] + 0.00334461 prot_G00816 [chloroplast] + 0.00721216 prot_G01079 [chloroplast] + 0.0106338 prot_G01365 [chloroplast] + 0.0266649 prot_G01696 [chloroplast] + 0.0170967 prot_G01717 [chloroplast] + 0.0118793 prot_G01726 [chloroplast] + 0.0033811 prot_G01765 [chloroplast] + 0.0144323 prot_P56761 [chloroplast] + 0.00342562 prot_P56779 [chloroplast] + 0.00150243 prot_P56781 [chloroplast] + 0.0025454 prot_P56782 [chloroplast] + 0.00239724 prot_P56790 [chloroplast] + 0.00163125 prot_P60129 [chloroplast] + 0.00139477 prot_P61839 [chloroplast] + 0.00161446 prot_P62095 [chloroplast] + 0.00152104 prot_P62100 [chloroplast] + 0.00138054 prot_P62109 [chloroplast] + 0.00172321 prot_P62113 [chloroplast] => O2, oxygen [chloroplast] + 4 H+, proton [thylakoidLumen] + 2 Plastoquinol-9 [chloroplast]
   Genes: ATTanz_1_CG10040 and ATTanz_1_CG10590 and ATTanz_1_CG11150 and ATTanz_1_CG11360 and ATTanz_1_1G15490 and ATTanz_1_1G42390 and ATTanz_1_1G59910 and ATTanz_1_1G70640 and ATTanz_1_2G14190 and ATTanz_1_2G29960 and ATTanz_1_3G30260 and ATTanz_1_4G28350 and ATTanz_1_5G66040 and AtCg00070 and AtCg00080 and AtCg00220 and AtCg00270 and AtCg00300 and AtCg00550 and AtCg00560 and AtCg00570 and AtCg00580 and AtCg00690 and AtCg00700

4388. photosystem II, EC 1.10.3.9
   2 H2O, water [chloroplast] + 4 H+, proton [chloroplast] + 4 Photon [chloroplast] + 2 Plastoquinone-9 [chloroplast] + 0.00847227 prot_G00024 [chloroplast] + 0.00585607 prot_G00137 [chloroplast] + 0.00852701 prot_G00232 [chloroplast] + 0.0043989 prot_G00284 [chloroplast] + 0.00411388 prot_G00503 [chloroplast] + 0.00354605 prot_G00579 [chloroplast] + 0.00334461 prot_G00816 [chloroplast] + 0.00721216 prot_G01079 [chloroplast] + 0.0106338 prot_G01365 [chloroplast] + 0.0170967 prot_G01601 [chloroplast] + 0.0266649 prot_G01619 [chloroplast] + 0.0033811 prot_G01684 [chloroplast] + 0.0118793 prot_G01726 [chloroplast] + 0.0144323 prot_P56761 [chloroplast] + 0.00342562 prot_P56779 [chloroplast] + 0.00150243 prot_P56781 [chloroplast] + 0.0025454 prot_P56782 [chloroplast] + 0.00239724 prot_P56790 [chloroplast] + 0.00163125 prot_P60129 [chloroplast] + 0.00139477 prot_P61839 [chloroplast] + 0.00161446 prot_P62095 [chloroplast] + 0.00152104 prot_P62100 [chloroplast] + 0.00138054 prot_P62109 [chloroplast] + 0.00172321 prot_P62113 [chloroplast] => O2, oxygen [chloroplast] + 4 H+, proton [thylakoidLumen] + 2 Plastoquinol-9 [chloroplast]
   Genes: ATTanz_1_CG10040 and ATTanz_1_CG10500 and ATTanz_1_CG11030 and ATTanz_1_CG11570 and ATTanz_1_1G15490 and ATTanz_1_1G42390 and ATTanz_1_1G59910 and ATTanz_1_1G70640 and ATTanz_1_2G14190 and ATTanz_1_2G29960 and ATTanz_1_3G30260 and ATTanz_1_4G28350 and ATTanz_1_5G66040 and AtCg00070 and AtCg00080 and AtCg00220 and AtCg00270 and AtCg00300 and AtCg00550 and AtCg00560 and AtCg00570 and AtCg00580 and AtCg00690 and AtCg00700

4389. photosystem II, EC 1.10.3.9
   2 H2O, water [chloroplast] + 4 H+, proton [chloroplast] + 4 Photon [chloroplast] + 2 Plastoquinone-9 [chloroplast] + 0.00847227 prot_G00024 [chloroplast] + 0.00585607 prot_G00137 [chloroplast] + 0.00852701 prot_G00232 [chloroplast] + 0.0043989 prot_G00284 [chloroplast] + 0.00411388 prot_G00503 [chloroplast] + 0.00354605 prot_G00579 [chloroplast] + 0.00334461 prot_G00816 [chloroplast] + 0.00721216 prot_G01079 [chloroplast] + 0.0106338 prot_G01365 [chloroplast] + 0.0118793 prot_G01589 [chloroplast] + 0.0033811 prot_G01636 [chloroplast] + 0.0170967 prot_G01673 [chloroplast] + 0.0266649 prot_G01698 [chloroplast] + 0.0144323 prot_P56761 [chloroplast] + 0.00342562 prot_P56779 [chloroplast] + 0.00150243 prot_P56781 [chloroplast] + 0.0025454 prot_P56782 [chloroplast] + 0.00239724 prot_P56790 [chloroplast] + 0.00163125 prot_P60129 [chloroplast] + 0.00139477 prot_P61839 [chloroplast] + 0.00161446 prot_P62095 [chloroplast] + 0.00152104 prot_P62100 [chloroplast] + 0.00138054 prot_P62109 [chloroplast] + 0.00172321 prot_P62113 [chloroplast] => O2, oxygen [chloroplast] + 4 H+, proton [thylakoidLumen] + 2 Plastoquinol-9 [chloroplast]
   Genes: ATTanz_1_CG10300 and ATTanz_1_CG10540 and ATTanz_1_CG11040 and ATTanz_1_CG11250 and ATTanz_1_1G15490 and ATTanz_1_1G42390 and ATTanz_1_1G59910 and ATTanz_1_1G70640 and ATTanz_1_2G14190 and ATTanz_1_2G29960 and ATTanz_1_3G30260 and ATTanz_1_4G28350 and ATTanz_1_5G66040 and AtCg00070 and AtCg00080 and AtCg00220 and AtCg00270 and AtCg00300 and AtCg00550 and AtCg00560 and AtCg00570 and AtCg00580 and AtCg00690 and AtCg00700

4390. photosystem II, EC 1.10.3.9
   2 H2O, water [chloroplast] + 4 H+, proton [chloroplast] + 4 Photon [chloroplast] + 2 Plastoquinone-9 [chloroplast] + 0.00847227 prot_G00024 [chloroplast] + 0.00585607 prot_G00137 [chloroplast] + 0.00852701 prot_G00232 [chloroplast] + 0.0043989 prot_G00284 [chloroplast] + 0.00411388 prot_G00503 [chloroplast] + 0.00354605 prot_G00579 [chloroplast] + 0.00334461 prot_G00816 [chloroplast] + 0.00721216 prot_G01079 [chloroplast] + 0.0106338 prot_G01365 [chloroplast] + 0.0118793 prot_G01589 [chloroplast] + 0.0170967 prot_G01601 [chloroplast] + 0.0033811 prot_G01664 [chloroplast] + 0.0266649 prot_G01698 [chloroplast] + 0.0144323 prot_P56761 [chloroplast] + 0.00342562 prot_P56779 [chloroplast] + 0.00150243 prot_P56781 [chloroplast] + 0.0025454 prot_P56782 [chloroplast] + 0.00239724 prot_P56790 [chloroplast] + 0.00163125 prot_P60129 [chloroplast] + 0.00139477 prot_P61839 [chloroplast] + 0.00161446 prot_P62095 [chloroplast] + 0.00152104 prot_P62100 [chloroplast] + 0.00138054 prot_P62109 [chloroplast] + 0.00172321 prot_P62113 [chloroplast] => O2, oxygen [chloroplast] + 4 H+, proton [thylakoidLumen] + 2 Plastoquinol-9 [chloroplast]
   Genes: ATTanz_1_CG10300 and ATTanz_1_CG10540 and ATTanz_1_CG11030 and ATTanz_1_CG11260 and ATTanz_1_1G15490 and ATTanz_1_1G42390 and ATTanz_1_1G59910 and ATTanz_1_1G70640 and ATTanz_1_2G14190 and ATTanz_1_2G29960 and ATTanz_1_3G30260 and ATTanz_1_4G28350 and ATTanz_1_5G66040 and AtCg00070 and AtCg00080 and AtCg00220 and AtCg00270 and AtCg00300 and AtCg00550 and AtCg00560 and AtCg00570 and AtCg00580 and AtCg00690 and AtCg00700

4391. photosystem II, EC 1.10.3.9
   2 H2O, water [chloroplast] + 4 H+, proton [chloroplast] + 4 Photon [chloroplast] + 2 Plastoquinone-9 [chloroplast] + 0.00847227 prot_G00024 [chloroplast] + 0.00585607 prot_G00137 [chloroplast] + 0.00852701 prot_G00232 [chloroplast] + 0.0043989 prot_G00284 [chloroplast] + 0.00411388 prot_G00503 [chloroplast] + 0.00354605 prot_G00579 [chloroplast] + 0.00334461 prot_G00816 [chloroplast] + 0.00721216 prot_G01079 [chloroplast] + 0.0106338 prot_G01365 [chloroplast] + 0.0033811 prot_G01568 [chloroplast] + 0.0118793 prot_G01589 [chloroplast] + 0.0266649 prot_G01698 [chloroplast] + 0.0167511 prot_G01767 [chloroplast] + 0.0144323 prot_P56761 [chloroplast] + 0.00342562 prot_P56779 [chloroplast] + 0.00150243 prot_P56781 [chloroplast] + 0.0025454 prot_P56782 [chloroplast] + 0.00239724 prot_P56790 [chloroplast] + 0.00163125 prot_P60129 [chloroplast] + 0.00139477 prot_P61839 [chloroplast] + 0.00161446 prot_P62095 [chloroplast] + 0.00152104 prot_P62100 [chloroplast] + 0.00138054 prot_P62109 [chloroplast] + 0.00172321 prot_P62113 [chloroplast] => O2, oxygen [chloroplast] + 4 H+, proton [thylakoidLumen] + 2 Plastoquinol-9 [chloroplast]
   Genes: ATTanz_1_CG10300 and ATTanz_1_CG10540 and ATTanz_1_CG10940 and ATTanz_1_CG11350 and ATTanz_1_1G15490 and ATTanz_1_1G42390 and ATTanz_1_1G59910 and ATTanz_1_1G70640 and ATTanz_1_2G14190 and ATTanz_1_2G29960 and ATTanz_1_3G30260 and ATTanz_1_4G28350 and ATTanz_1_5G66040 and AtCg00070 and AtCg00080 and AtCg00220 and AtCg00270 and AtCg00300 and AtCg00550 and AtCg00560 and AtCg00570 and AtCg00580 and AtCg00690 and AtCg00700

4392. photosystem II, EC 1.10.3.9
   2 H2O, water [chloroplast] + 4 H+, proton [chloroplast] + 4 Photon [chloroplast] + 2 Plastoquinone-9 [chloroplast] + 0.00847227 prot_G00024 [chloroplast] + 0.00585607 prot_G00137 [chloroplast] + 0.00852701 prot_G00232 [chloroplast] + 0.0043989 prot_G00284 [chloroplast] + 0.00411388 prot_G00503 [chloroplast] + 0.00354605 prot_G00579 [chloroplast] + 0.00334461 prot_G00816 [chloroplast] + 0.00721216 prot_G01079 [chloroplast] + 0.0106338 prot_G01365 [chloroplast] + 0.0118793 prot_G01589 [chloroplast] + 0.0170967 prot_G01639 [chloroplast] + 0.0266649 prot_G01698 [chloroplast] + 0.0033811 prot_G01765 [chloroplast] + 0.0144323 prot_P56761 [chloroplast] + 0.00342562 prot_P56779 [chloroplast] + 0.00150243 prot_P56781 [chloroplast] + 0.0025454 prot_P56782 [chloroplast] + 0.00239724 prot_P56790 [chloroplast] + 0.00163125 prot_P60129 [chloroplast] + 0.00139477 prot_P61839 [chloroplast] + 0.00161446 prot_P62095 [chloroplast] + 0.00152104 prot_P62100 [chloroplast] + 0.00138054 prot_P62109 [chloroplast] + 0.00172321 prot_P62113 [chloroplast] => O2, oxygen [chloroplast] + 4 H+, proton [thylakoidLumen] + 2 Plastoquinol-9 [chloroplast]
   Genes: ATTanz_1_CG10300 and ATTanz_1_CG10540 and ATTanz_1_CG10930 and ATTanz_1_CG11360 and ATTanz_1_1G15490 and ATTanz_1_1G42390 and ATTanz_1_1G59910 and ATTanz_1_1G70640 and ATTanz_1_2G14190 and ATTanz_1_2G29960 and ATTanz_1_3G30260 and ATTanz_1_4G28350 and ATTanz_1_5G66040 and AtCg00070 and AtCg00080 and AtCg00220 and AtCg00270 and AtCg00300 and AtCg00550 and AtCg00560 and AtCg00570 and AtCg00580 and AtCg00690 and AtCg00700

4393. photosystem II, EC 1.10.3.9
   2 H2O, water [chloroplast] + 4 H+, proton [chloroplast] + 4 Photon [chloroplast] + 2 Plastoquinone-9 [chloroplast] + 0.00847227 prot_G00024 [chloroplast] + 0.00585607 prot_G00137 [chloroplast] + 0.00852701 prot_G00232 [chloroplast] + 0.0043989 prot_G00284 [chloroplast] + 0.00411388 prot_G00503 [chloroplast] + 0.00354605 prot_G00579 [chloroplast] + 0.00334461 prot_G00816 [chloroplast] + 0.00721216 prot_G01079 [chloroplast] + 0.0106338 prot_G01365 [chloroplast] + 0.0033811 prot_G01664 [chloroplast] + 0.0170967 prot_G01673 [chloroplast] + 0.0118793 prot_G01706 [chloroplast] + 0.014829 prot_G01779 [chloroplast] + 0.0144323 prot_P56761 [chloroplast] + 0.00342562 prot_P56779 [chloroplast] + 0.00150243 prot_P56781 [chloroplast] + 0.0025454 prot_P56782 [chloroplast] + 0.00239724 prot_P56790 [chloroplast] + 0.00163125 prot_P60129 [chloroplast] + 0.00139477 prot_P61839 [chloroplast] + 0.00161446 prot_P62095 [chloroplast] + 0.00152104 prot_P62100 [chloroplast] + 0.00138054 prot_P62109 [chloroplast] + 0.00172321 prot_P62113 [chloroplast] => O2, oxygen [chloroplast] + 4 H+, proton [thylakoidLumen] + 2 Plastoquinol-9 [chloroplast]
   Genes: ATTanz_1_CG10190 and ATTanz_1_CG10430 and ATTanz_1_CG11250 and ATTanz_1_CG11260 and ATTanz_1_1G15490 and ATTanz_1_1G42390 and ATTanz_1_1G59910 and ATTanz_1_1G70640 and ATTanz_1_2G14190 and ATTanz_1_2G29960 and ATTanz_1_3G30260 and ATTanz_1_4G28350 and ATTanz_1_5G66040 and AtCg00070 and AtCg00080 and AtCg00220 and AtCg00270 and AtCg00300 and AtCg00550 and AtCg00560 and AtCg00570 and AtCg00580 and AtCg00690 and AtCg00700

4394. photosystem II, EC 1.10.3.9
   2 H2O, water [chloroplast] + 4 H+, proton [chloroplast] + 4 Photon [chloroplast] + 2 Plastoquinone-9 [chloroplast] + 0.00847227 prot_G00024 [chloroplast] + 0.00585607 prot_G00137 [chloroplast] + 0.00852701 prot_G00232 [chloroplast] + 0.0043989 prot_G00284 [chloroplast] + 0.00411388 prot_G00503 [chloroplast] + 0.00354605 prot_G00579 [chloroplast] + 0.00334461 prot_G00816 [chloroplast] + 0.00721216 prot_G01079 [chloroplast] + 0.0106338 prot_G01365 [chloroplast] + 0.0170967 prot_G01673 [chloroplast] + 0.0118793 prot_G01761 [chloroplast] + 0.0033811 prot_G01765 [chloroplast] + 0.014829 prot_G01779 [chloroplast] + 0.0144323 prot_P56761 [chloroplast] + 0.00342562 prot_P56779 [chloroplast] + 0.00150243 prot_P56781 [chloroplast] + 0.0025454 prot_P56782 [chloroplast] + 0.00239724 prot_P56790 [chloroplast] + 0.00163125 prot_P60129 [chloroplast] + 0.00139477 prot_P61839 [chloroplast] + 0.00161446 prot_P62095 [chloroplast] + 0.00152104 prot_P62100 [chloroplast] + 0.00138054 prot_P62109 [chloroplast] + 0.00172321 prot_P62113 [chloroplast] => O2, oxygen [chloroplast] + 4 H+, proton [thylakoidLumen] + 2 Plastoquinol-9 [chloroplast]
   Genes: ATTanz_1_CG10430 and ATTanz_1_CG11250 and ATTanz_1_CG11360 and ATTanz_1_CG12230 and ATTanz_1_1G15490 and ATTanz_1_1G42390 and ATTanz_1_1G59910 and ATTanz_1_1G70640 and ATTanz_1_2G14190 and ATTanz_1_2G29960 and ATTanz_1_3G30260 and ATTanz_1_4G28350 and ATTanz_1_5G66040 and AtCg00070 and AtCg00080 and AtCg00220 and AtCg00270 and AtCg00300 and AtCg00550 and AtCg00560 and AtCg00570 and AtCg00580 and AtCg00690 and AtCg00700

4395. photosystem II, EC 1.10.3.9
   2 H2O, water [chloroplast] + 4 H+, proton [chloroplast] + 4 Photon [chloroplast] + 2 Plastoquinone-9 [chloroplast] + 0.00847227 prot_G00024 [chloroplast] + 0.00585607 prot_G00137 [chloroplast] + 0.00852701 prot_G00232 [chloroplast] + 0.0043989 prot_G00284 [chloroplast] + 0.00411388 prot_G00503 [chloroplast] + 0.00354605 prot_G00579 [chloroplast] + 0.00334461 prot_G00816 [chloroplast] + 0.00721216 prot_G01079 [chloroplast] + 0.0106338 prot_G01365 [chloroplast] + 0.0118793 prot_G01706 [chloroplast] + 0.0033811 prot_G01740 [chloroplast] + 0.0167511 prot_G01767 [chloroplast] + 0.014829 prot_G01779 [chloroplast] + 0.0144323 prot_P56761 [chloroplast] + 0.00342562 prot_P56779 [chloroplast] + 0.00150243 prot_P56781 [chloroplast] + 0.0025454 prot_P56782 [chloroplast] + 0.00239724 prot_P56790 [chloroplast] + 0.00163125 prot_P60129 [chloroplast] + 0.00139477 prot_P61839 [chloroplast] + 0.00161446 prot_P62095 [chloroplast] + 0.00152104 prot_P62100 [chloroplast] + 0.00138054 prot_P62109 [chloroplast] + 0.00172321 prot_P62113 [chloroplast] => O2, oxygen [chloroplast] + 4 H+, proton [thylakoidLumen] + 2 Plastoquinol-9 [chloroplast]
   Genes: ATTanz_1_CG10190 and ATTanz_1_CG10430 and ATTanz_1_CG11160 and ATTanz_1_CG11350 and ATTanz_1_1G15490 and ATTanz_1_1G42390 and ATTanz_1_1G59910 and ATTanz_1_1G70640 and ATTanz_1_2G14190 and ATTanz_1_2G29960 and ATTanz_1_3G30260 and ATTanz_1_4G28350 and ATTanz_1_5G66040 and AtCg00070 and AtCg00080 and AtCg00220 and AtCg00270 and AtCg00300 and AtCg00550 and AtCg00560 and AtCg00570 and AtCg00580 and AtCg00690 and AtCg00700

4396. photosystem II, EC 1.10.3.9
   2 H2O, water [chloroplast] + 4 H+, proton [chloroplast] + 4 Photon [chloroplast] + 2 Plastoquinone-9 [chloroplast] + 0.00847227 prot_G00024 [chloroplast] + 0.00585607 prot_G00137 [chloroplast] + 0.00852701 prot_G00232 [chloroplast] + 0.0043989 prot_G00284 [chloroplast] + 0.00411388 prot_G00503 [chloroplast] + 0.00354605 prot_G00579 [chloroplast] + 0.00334461 prot_G00816 [chloroplast] + 0.00721216 prot_G01079 [chloroplast] + 0.0106338 prot_G01365 [chloroplast] + 0.0118793 prot_G01706 [chloroplast] + 0.0170967 prot_G01717 [chloroplast] + 0.0033811 prot_G01765 [chloroplast] + 0.014829 prot_G01779 [chloroplast] + 0.0144323 prot_P56761 [chloroplast] + 0.00342562 prot_P56779 [chloroplast] + 0.00150243 prot_P56781 [chloroplast] + 0.0025454 prot_P56782 [chloroplast] + 0.00239724 prot_P56790 [chloroplast] + 0.00163125 prot_P60129 [chloroplast] + 0.00139477 prot_P61839 [chloroplast] + 0.00161446 prot_P62095 [chloroplast] + 0.00152104 prot_P62100 [chloroplast] + 0.00138054 prot_P62109 [chloroplast] + 0.00172321 prot_P62113 [chloroplast] => O2, oxygen [chloroplast] + 4 H+, proton [thylakoidLumen] + 2 Plastoquinol-9 [chloroplast]
   Genes: ATTanz_1_CG10190 and ATTanz_1_CG10430 and ATTanz_1_CG11150 and ATTanz_1_CG11360 and ATTanz_1_1G15490 and ATTanz_1_1G42390 and ATTanz_1_1G59910 and ATTanz_1_1G70640 and ATTanz_1_2G14190 and ATTanz_1_2G29960 and ATTanz_1_3G30260 and ATTanz_1_4G28350 and ATTanz_1_5G66040 and AtCg00070 and AtCg00080 and AtCg00220 and AtCg00270 and AtCg00300 and AtCg00550 and AtCg00560 and AtCg00570 and AtCg00580 and AtCg00690 and AtCg00700

4397. photosystem II, EC 1.10.3.9
   2 H2O, water [chloroplast] + 4 H+, proton [chloroplast] + 4 Photon [chloroplast] + 2 Plastoquinone-9 [chloroplast] + 0.00847227 prot_G00024 [chloroplast] + 0.00585607 prot_G00137 [chloroplast] + 0.00852701 prot_G00232 [chloroplast] + 0.0043989 prot_G00284 [chloroplast] + 0.00411388 prot_G00503 [chloroplast] + 0.00354605 prot_G00579 [chloroplast] + 0.00334461 prot_G00816 [chloroplast] + 0.00721216 prot_G01079 [chloroplast] + 0.0106338 prot_G01365 [chloroplast] + 0.0170967 prot_G01639 [chloroplast] + 0.0033811 prot_G01684 [chloroplast] + 0.0266649 prot_G01696 [chloroplast] + 0.0118793 prot_G01726 [chloroplast] + 0.0144323 prot_P56761 [chloroplast] + 0.00342562 prot_P56779 [chloroplast] + 0.00150243 prot_P56781 [chloroplast] + 0.0025454 prot_P56782 [chloroplast] + 0.00239724 prot_P56790 [chloroplast] + 0.00163125 prot_P60129 [chloroplast] + 0.00139477 prot_P61839 [chloroplast] + 0.00161446 prot_P62095 [chloroplast] + 0.00152104 prot_P62100 [chloroplast] + 0.00138054 prot_P62109 [chloroplast] + 0.00172321 prot_P62113 [chloroplast] => O2, oxygen [chloroplast] + 4 H+, proton [thylakoidLumen] + 2 Plastoquinol-9 [chloroplast]
   Genes: ATTanz_1_CG10040 and ATTanz_1_CG10590 and ATTanz_1_CG10930 and ATTanz_1_CG11570 and ATTanz_1_1G15490 and ATTanz_1_1G42390 and ATTanz_1_1G59910 and ATTanz_1_1G70640 and ATTanz_1_2G14190 and ATTanz_1_2G29960 and ATTanz_1_3G30260 and ATTanz_1_4G28350 and ATTanz_1_5G66040 and AtCg00070 and AtCg00080 and AtCg00220 and AtCg00270 and AtCg00300 and AtCg00550 and AtCg00560 and AtCg00570 and AtCg00580 and AtCg00690 and AtCg00700

4398. photosystem II, EC 1.10.3.9
   2 H2O, water [chloroplast] + 4 H+, proton [chloroplast] + 4 Photon [chloroplast] + 2 Plastoquinone-9 [chloroplast] + 0.00847227 prot_G00024 [chloroplast] + 0.00585607 prot_G00137 [chloroplast] + 0.00852701 prot_G00232 [chloroplast] + 0.0043989 prot_G00284 [chloroplast] + 0.00411388 prot_G00503 [chloroplast] + 0.00354605 prot_G00579 [chloroplast] + 0.00334461 prot_G00816 [chloroplast] + 0.00721216 prot_G01079 [chloroplast] + 0.0106338 prot_G01365 [chloroplast] + 0.0118793 prot_G01589 [chloroplast] + 0.0033811 prot_G01636 [chloroplast] + 0.0167511 prot_G01767 [chloroplast] + 0.014829 prot_G01779 [chloroplast] + 0.0144323 prot_P56761 [chloroplast] + 0.00342562 prot_P56779 [chloroplast] + 0.00150243 prot_P56781 [chloroplast] + 0.0025454 prot_P56782 [chloroplast] + 0.00239724 prot_P56790 [chloroplast] + 0.00163125 prot_P60129 [chloroplast] + 0.00139477 prot_P61839 [chloroplast] + 0.00161446 prot_P62095 [chloroplast] + 0.00152104 prot_P62100 [chloroplast] + 0.00138054 prot_P62109 [chloroplast] + 0.00172321 prot_P62113 [chloroplast] => O2, oxygen [chloroplast] + 4 H+, proton [thylakoidLumen] + 2 Plastoquinol-9 [chloroplast]
   Genes: ATTanz_1_CG10300 and ATTanz_1_CG10430 and ATTanz_1_CG11040 and ATTanz_1_CG11350 and ATTanz_1_1G15490 and ATTanz_1_1G42390 and ATTanz_1_1G59910 and ATTanz_1_1G70640 and ATTanz_1_2G14190 and ATTanz_1_2G29960 and ATTanz_1_3G30260 and ATTanz_1_4G28350 and ATTanz_1_5G66040 and AtCg00070 and AtCg00080 and AtCg00220 and AtCg00270 and AtCg00300 and AtCg00550 and AtCg00560 and AtCg00570 and AtCg00580 and AtCg00690 and AtCg00700

4399. photosystem II, EC 1.10.3.9
   2 H2O, water [chloroplast] + 4 H+, proton [chloroplast] + 4 Photon [chloroplast] + 2 Plastoquinone-9 [chloroplast] + 0.00847227 prot_G00024 [chloroplast] + 0.00585607 prot_G00137 [chloroplast] + 0.00852701 prot_G00232 [chloroplast] + 0.0043989 prot_G00284 [chloroplast] + 0.00411388 prot_G00503 [chloroplast] + 0.00354605 prot_G00579 [chloroplast] + 0.00334461 prot_G00816 [chloroplast] + 0.00721216 prot_G01079 [chloroplast] + 0.0106338 prot_G01365 [chloroplast] + 0.0118793 prot_G01589 [chloroplast] + 0.0170967 prot_G01601 [chloroplast] + 0.0033811 prot_G01765 [chloroplast] + 0.014829 prot_G01779 [chloroplast] + 0.0144323 prot_P56761 [chloroplast] + 0.00342562 prot_P56779 [chloroplast] + 0.00150243 prot_P56781 [chloroplast] + 0.0025454 prot_P56782 [chloroplast] + 0.00239724 prot_P56790 [chloroplast] + 0.00163125 prot_P60129 [chloroplast] + 0.00139477 prot_P61839 [chloroplast] + 0.00161446 prot_P62095 [chloroplast] + 0.00152104 prot_P62100 [chloroplast] + 0.00138054 prot_P62109 [chloroplast] + 0.00172321 prot_P62113 [chloroplast] => O2, oxygen [chloroplast] + 4 H+, proton [thylakoidLumen] + 2 Plastoquinol-9 [chloroplast]
   Genes: ATTanz_1_CG10300 and ATTanz_1_CG10430 and ATTanz_1_CG11030 and ATTanz_1_CG11360 and ATTanz_1_1G15490 and ATTanz_1_1G42390 and ATTanz_1_1G59910 and ATTanz_1_1G70640 and ATTanz_1_2G14190 and ATTanz_1_2G29960 and ATTanz_1_3G30260 and ATTanz_1_4G28350 and ATTanz_1_5G66040 and AtCg00070 and AtCg00080 and AtCg00220 and AtCg00270 and AtCg00300 and AtCg00550 and AtCg00560 and AtCg00570 and AtCg00580 and AtCg00690 and AtCg00700

4400. photosystem II, EC 1.10.3.9
   2 H2O, water [chloroplast] + 4 H+, proton [chloroplast] + 4 Photon [chloroplast] + 2 Plastoquinone-9 [chloroplast] + 0.00847227 prot_G00024 [chloroplast] + 0.00585607 prot_G00137 [chloroplast] + 0.00852701 prot_G00232 [chloroplast] + 0.0043989 prot_G00284 [chloroplast] + 0.00411388 prot_G00503 [chloroplast] + 0.00354605 prot_G00579 [chloroplast] + 0.00334461 prot_G00816 [chloroplast] + 0.00721216 prot_G01079 [chloroplast] + 0.0106338 prot_G01365 [chloroplast] + 0.0033811 prot_G01568 [chloroplast] + 0.0118793 prot_G01589 [chloroplast] + 0.0170967 prot_G01731 [chloroplast] + 0.014829 prot_G01779 [chloroplast] + 0.0144323 prot_P56761 [chloroplast] + 0.00342562 prot_P56779 [chloroplast] + 0.00150243 prot_P56781 [chloroplast] + 0.0025454 prot_P56782 [chloroplast] + 0.00239724 prot_P56790 [chloroplast] + 0.00163125 prot_P60129 [chloroplast] + 0.00139477 prot_P61839 [chloroplast] + 0.00161446 prot_P62095 [chloroplast] + 0.00152104 prot_P62100 [chloroplast] + 0.00138054 prot_P62109 [chloroplast] + 0.00172321 prot_P62113 [chloroplast] => O2, oxygen [chloroplast] + 4 H+, proton [thylakoidLumen] + 2 Plastoquinol-9 [chloroplast]
   Genes: ATTanz_1_CG10300 and ATTanz_1_CG10430 and ATTanz_1_CG10940 and ATTanz_1_CG11450 and ATTanz_1_1G15490 and ATTanz_1_1G42390 and ATTanz_1_1G59910 and ATTanz_1_1G70640 and ATTanz_1_2G14190 and ATTanz_1_2G29960 and ATTanz_1_3G30260 and ATTanz_1_4G28350 and ATTanz_1_5G66040 and AtCg00070 and AtCg00080 and AtCg00220 and AtCg00270 and AtCg00300 and AtCg00550 and AtCg00560 and AtCg00570 and AtCg00580 and AtCg00690 and AtCg00700

4401. photosystem II, EC 1.10.3.9
   2 H2O, water [chloroplast] + 4 H+, proton [chloroplast] + 4 Photon [chloroplast] + 2 Plastoquinone-9 [chloroplast] + 0.00847227 prot_G00024 [chloroplast] + 0.00585607 prot_G00137 [chloroplast] + 0.00852701 prot_G00232 [chloroplast] + 0.0043989 prot_G00284 [chloroplast] + 0.00411388 prot_G00503 [chloroplast] + 0.00354605 prot_G00579 [chloroplast] + 0.00334461 prot_G00816 [chloroplast] + 0.00721216 prot_G01079 [chloroplast] + 0.0106338 prot_G01365 [chloroplast] + 0.0118793 prot_G01589 [chloroplast] + 0.0170967 prot_G01639 [chloroplast] + 0.0033811 prot_G01722 [chloroplast] + 0.014829 prot_G01779 [chloroplast] + 0.0144323 prot_P56761 [chloroplast] + 0.00342562 prot_P56779 [chloroplast] + 0.00150243 prot_P56781 [chloroplast] + 0.0025454 prot_P56782 [chloroplast] + 0.00239724 prot_P56790 [chloroplast] + 0.00163125 prot_P60129 [chloroplast] + 0.00139477 prot_P61839 [chloroplast] + 0.00161446 prot_P62095 [chloroplast] + 0.00152104 prot_P62100 [chloroplast] + 0.00138054 prot_P62109 [chloroplast] + 0.00172321 prot_P62113 [chloroplast] => O2, oxygen [chloroplast] + 4 H+, proton [thylakoidLumen] + 2 Plastoquinol-9 [chloroplast]
   Genes: ATTanz_1_CG10300 and ATTanz_1_CG10430 and ATTanz_1_CG10930 and ATTanz_1_CG11460 and ATTanz_1_1G15490 and ATTanz_1_1G42390 and ATTanz_1_1G59910 and ATTanz_1_1G70640 and ATTanz_1_2G14190 and ATTanz_1_2G29960 and ATTanz_1_3G30260 and ATTanz_1_4G28350 and ATTanz_1_5G66040 and AtCg00070 and AtCg00080 and AtCg00220 and AtCg00270 and AtCg00300 and AtCg00550 and AtCg00560 and AtCg00570 and AtCg00580 and AtCg00690 and AtCg00700

4402. photosystem II, EC 1.10.3.9
   2 H2O, water [chloroplast] + 4 H+, proton [chloroplast] + 4 Photon [chloroplast] + 2 Plastoquinone-9 [chloroplast] + 0.00847227 prot_G00024 [chloroplast] + 0.00585607 prot_G00137 [chloroplast] + 0.00852701 prot_G00232 [chloroplast] + 0.0043989 prot_G00284 [chloroplast] + 0.00411388 prot_G00503 [chloroplast] + 0.00354605 prot_G00579 [chloroplast] + 0.00334461 prot_G00816 [chloroplast] + 0.00721216 prot_G01079 [chloroplast] + 0.0106338 prot_G01365 [chloroplast] + 0.0033811 prot_G01636 [chloroplast] + 0.0266649 prot_G01698 [chloroplast] + 0.0118793 prot_G01706 [chloroplast] + 0.0167511 prot_G01767 [chloroplast] + 0.0144323 prot_P56761 [chloroplast] + 0.00342562 prot_P56779 [chloroplast] + 0.00150243 prot_P56781 [chloroplast] + 0.0025454 prot_P56782 [chloroplast] + 0.00239724 prot_P56790 [chloroplast] + 0.00163125 prot_P60129 [chloroplast] + 0.00139477 prot_P61839 [chloroplast] + 0.00161446 prot_P62095 [chloroplast] + 0.00152104 prot_P62100 [chloroplast] + 0.00138054 prot_P62109 [chloroplast] + 0.00172321 prot_P62113 [chloroplast] => O2, oxygen [chloroplast] + 4 H+, proton [thylakoidLumen] + 2 Plastoquinol-9 [chloroplast]
   Genes: ATTanz_1_CG10190 and ATTanz_1_CG10540 and ATTanz_1_CG11040 and ATTanz_1_CG11350 and ATTanz_1_1G15490 and ATTanz_1_1G42390 and ATTanz_1_1G59910 and ATTanz_1_1G70640 and ATTanz_1_2G14190 and ATTanz_1_2G29960 and ATTanz_1_3G30260 and ATTanz_1_4G28350 and ATTanz_1_5G66040 and AtCg00070 and AtCg00080 and AtCg00220 and AtCg00270 and AtCg00300 and AtCg00550 and AtCg00560 and AtCg00570 and AtCg00580 and AtCg00690 and AtCg00700

4403. photosystem II, EC 1.10.3.9
   2 H2O, water [chloroplast] + 4 H+, proton [chloroplast] + 4 Photon [chloroplast] + 2 Plastoquinone-9 [chloroplast] + 0.00847227 prot_G00024 [chloroplast] + 0.00585607 prot_G00137 [chloroplast] + 0.00852701 prot_G00232 [chloroplast] + 0.0043989 prot_G00284 [chloroplast] + 0.00411388 prot_G00503 [chloroplast] + 0.00354605 prot_G00579 [chloroplast] + 0.00334461 prot_G00816 [chloroplast] + 0.00721216 prot_G01079 [chloroplast] + 0.0106338 prot_G01365 [chloroplast] + 0.0170967 prot_G01601 [chloroplast] + 0.0266649 prot_G01698 [chloroplast] + 0.0118793 prot_G01706 [chloroplast] + 0.0033811 prot_G01765 [chloroplast] + 0.0144323 prot_P56761 [chloroplast] + 0.00342562 prot_P56779 [chloroplast] + 0.00150243 prot_P56781 [chloroplast] + 0.0025454 prot_P56782 [chloroplast] + 0.00239724 prot_P56790 [chloroplast] + 0.00163125 prot_P60129 [chloroplast] + 0.00139477 prot_P61839 [chloroplast] + 0.00161446 prot_P62095 [chloroplast] + 0.00152104 prot_P62100 [chloroplast] + 0.00138054 prot_P62109 [chloroplast] + 0.00172321 prot_P62113 [chloroplast] => O2, oxygen [chloroplast] + 4 H+, proton [thylakoidLumen] + 2 Plastoquinol-9 [chloroplast]
   Genes: ATTanz_1_CG10190 and ATTanz_1_CG10540 and ATTanz_1_CG11030 and ATTanz_1_CG11360 and ATTanz_1_1G15490 and ATTanz_1_1G42390 and ATTanz_1_1G59910 and ATTanz_1_1G70640 and ATTanz_1_2G14190 and ATTanz_1_2G29960 and ATTanz_1_3G30260 and ATTanz_1_4G28350 and ATTanz_1_5G66040 and AtCg00070 and AtCg00080 and AtCg00220 and AtCg00270 and AtCg00300 and AtCg00550 and AtCg00560 and AtCg00570 and AtCg00580 and AtCg00690 and AtCg00700

4404. photosystem II, EC 1.10.3.9
   2 H2O, water [chloroplast] + 4 H+, proton [chloroplast] + 4 Photon [chloroplast] + 2 Plastoquinone-9 [chloroplast] + 0.00847227 prot_G00024 [chloroplast] + 0.00585607 prot_G00137 [chloroplast] + 0.00852701 prot_G00232 [chloroplast] + 0.0043989 prot_G00284 [chloroplast] + 0.00411388 prot_G00503 [chloroplast] + 0.00354605 prot_G00579 [chloroplast] + 0.00334461 prot_G00816 [chloroplast] + 0.00721216 prot_G01079 [chloroplast] + 0.0106338 prot_G01365 [chloroplast] + 0.0033811 prot_G01568 [chloroplast] + 0.0266649 prot_G01698 [chloroplast] + 0.0118793 prot_G01706 [chloroplast] + 0.0170967 prot_G01731 [chloroplast] + 0.0144323 prot_P56761 [chloroplast] + 0.00342562 prot_P56779 [chloroplast] + 0.00150243 prot_P56781 [chloroplast] + 0.0025454 prot_P56782 [chloroplast] + 0.00239724 prot_P56790 [chloroplast] + 0.00163125 prot_P60129 [chloroplast] + 0.00139477 prot_P61839 [chloroplast] + 0.00161446 prot_P62095 [chloroplast] + 0.00152104 prot_P62100 [chloroplast] + 0.00138054 prot_P62109 [chloroplast] + 0.00172321 prot_P62113 [chloroplast] => O2, oxygen [chloroplast] + 4 H+, proton [thylakoidLumen] + 2 Plastoquinol-9 [chloroplast]
   Genes: ATTanz_1_CG10190 and ATTanz_1_CG10540 and ATTanz_1_CG10940 and ATTanz_1_CG11450 and ATTanz_1_1G15490 and ATTanz_1_1G42390 and ATTanz_1_1G59910 and ATTanz_1_1G70640 and ATTanz_1_2G14190 and ATTanz_1_2G29960 and ATTanz_1_3G30260 and ATTanz_1_4G28350 and ATTanz_1_5G66040 and AtCg00070 and AtCg00080 and AtCg00220 and AtCg00270 and AtCg00300 and AtCg00550 and AtCg00560 and AtCg00570 and AtCg00580 and AtCg00690 and AtCg00700